AGORA2 Streptococcus agalactiae GB00601: Transport, extracellular (part 1 of 3)
Organism: Streptococcus agalactiae GB00601
474 reactions and 140 genes.

- 1-hydroxy S-ibuprofen-glucuronide [extracellular space] -> 1-hydroxy S-ibuprofen-glucuronide [cytosol]. Transport of D-Glucuronate (in),1-hydroxy S-ibuprofen-glucuronide, encoded by 1154923.3.1937_58.peg or 1154923.3.1938_58.peg.
- 1-hydroxy S-ibuprofen [cytosol] -> 1-hydroxy S-ibuprofen [extracellular space]. beta-glucuronidase reaction product export,1-hydroxy S-ibuprofen, no gene assigned.
- 1-OH-midazolam-glucuronide [extracellular space] -> 1-OH-midazolam-glucuronide [cytosol]. transport of D-Glucuronate 1-OH-midazolam-glucuronide, encoded by 1154923.3.1937_58.peg or 1154923.3.1938_58.peg.
- 1-OH-midazolam [cytosol] -> 1-OH-midazolam [extracellular space]. beta-glucuronidase reaction product export 1-OH-midazolam, no gene assigned.
- 2-hydroxy-atorvastatin-acyl-glucuronide [extracellular space] -> 2-hydroxy-atorvastatin-acyl-glucuronide [cytosol]. transport of D-Glucuronate 2-hydroxy-atorvastatin-acyl-glucuronide, encoded by 1154923.3.1937_58.peg or 1154923.3.1938_58.peg.
- 2-hydroxy-atorvastatin-acid / ortho-hydroxy-atorvastatin acid [cytosol] -> 2-hydroxy-atorvastatin-acid / ortho-hydroxy-atorvastatin acid [extracellular space]. beta-glucuronidase reaction product export 2-hydroxy-atorvastatin-acid / ortho-hydroxy-atorvastatin acid, no gene assigned.
- 2-hydroxy-atorvastatin-lactone-glucuronide [extracellular space] -> 2-hydroxy-atorvastatin-lactone-glucuronide [cytosol]. transport of D-Glucuronate 2-hydroxy-atorvastatin-lactone-glucuronide, encoded by 1154923.3.1937_58.peg or 1154923.3.1938_58.peg.
- 2-hydroxy-atorvastatin-lactone / ortho-hydroxy-atorvastatin lactone [cytosol] -> 2-hydroxy-atorvastatin-lactone / ortho-hydroxy-atorvastatin lactone [extracellular space]. beta-glucuronidase reaction product export 2-hydroxy-atorvastatin-lactone / ortho-hydroxy-atorvastatin lactone, no gene assigned.
- 2-hydroxy S-ibuprofen-glucuronide [extracellular space] -> 2-hydroxy S-ibuprofen-glucuronide [cytosol]. Transport of D-Glucuronate (in),2-hydroxy S-ibuprofen-glucuronide, encoded by 1154923.3.1937_58.peg or 1154923.3.1938_58.peg.
- 2-hydroxy-S-ibuprofen [cytosol] -> 2-hydroxy-S-ibuprofen [extracellular space]. beta-glucuronidase reaction product export,2-hydroxy-S-ibuprofen, no gene assigned.
- 2-Hydroxy Carbamazepine Glucuronide [extracellular space] -> 2-Hydroxy Carbamazepine Glucuronide [cytosol]. transport of D-Glucuronate 2-Hydroxy Carbamazepine Glucuronide, encoded by 1154923.3.1937_58.peg or 1154923.3.1938_58.peg.
- 2-Hydroxycarbamazepine [cytosol] -> 2-Hydroxycarbamazepine [extracellular space]. beta-glucuronidase reaction product export 2-Hydroxycarbamazepine, no gene assigned.
- 2-Hydroxymetronidazole Glucuronide [extracellular space] -> 2-Hydroxymetronidazole Glucuronide [cytosol]. transport of D-Glucuronate 2-Hydroxymetronidazole Glucuronide, encoded by 1154923.3.1937_58.peg or 1154923.3.1938_58.peg.
- 2-Hydroxymetronidazole [cytosol] -> 2-Hydroxymetronidazole [extracellular space]. beta-glucuronidase reaction product export 2-Hydroxymetronidazole, no gene assigned.
- 3-hydroxy S-ibuprofen-glucuronide [extracellular space] -> 3-hydroxy S-ibuprofen-glucuronide [cytosol]. Transport of D-Glucuronate (in),3-hydroxy S-ibuprofen-glucuronide, encoded by 1154923.3.1937_58.peg or 1154923.3.1938_58.peg.
- 3-hydroxy S-ibuprofen [cytosol] -> 3-hydroxy S-ibuprofen [extracellular space]. beta-glucuronidase reaction product export,3-hydroxy S-ibuprofen, no gene assigned.
- 3-methoxy-acetaminophen [cytosol] -> 3-methoxy-acetaminophen [extracellular space]. beta-glucuronidase reaction product export 3-methoxy-acetaminophen, no gene assigned.
- 3-Hydroxy Carbamazepine Glucuronide [extracellular space] -> 3-Hydroxy Carbamazepine Glucuronide [cytosol]. transport of D-Glucuronate 3-Hydroxy Carbamazepine Glucuronide, encoded by 1154923.3.1937_58.peg or 1154923.3.1938_58.peg.
- 3-Hydroxycarbamazepine [cytosol] -> 3-Hydroxycarbamazepine [extracellular space]. beta-glucuronidase reaction product export 3-Hydroxycarbamazepine, no gene assigned.
- 3-Hydroxydesloratadine Glucuronide [extracellular space] -> 3-Hydroxydesloratadine Glucuronide [cytosol]. transport of D-Glucuronate 3-Hydroxydesloratadine Glucuronide, encoded by 1154923.3.1937_58.peg or 1154923.3.1938_58.peg.
- 3-Hydroxydesloratadine [cytosol] -> 3-Hydroxydesloratadine [extracellular space]. beta-glucuronidase reaction product export 3-Hydroxydesloratadine, no gene assigned.
- 3-Hydroxy N-Desethylamiodarone Glucuronide (3-Hydroxy_MDEA_Glc) (M15) [extracellular space] -> 3-Hydroxy N-Desethylamiodarone Glucuronide (3-Hydroxy_MDEA_Glc) (M15) [cytosol]. transport of D-Glucuronate 3-Hydroxy N-Desethylamiodarone Glucuronide (3-Hydroxy_MDEA_Glc) (M15), encoded by 1154923.3.1937_58.peg or 1154923.3.1938_58.peg.
- 3-Hydroxy N-Desethylamiodarone (3-Hydroxy_MDEA) (M8) [cytosol] -> 3-Hydroxy N-Desethylamiodarone (3-Hydroxy_MDEA) (M8) [extracellular space]. beta-glucuronidase reaction product export 3-Hydroxy N-Desethylamiodarone (3-Hydroxy_MDEA) (M8), no gene assigned.
- 3-Hydroxymorphinan O-Glucuronide [extracellular space] -> 3-Hydroxymorphinan O-Glucuronide [cytosol]. transport of D-Glucuronate 3-Hydroxymorphinan O-Glucuronide, encoded by 1154923.3.1937_58.peg or 1154923.3.1938_58.peg.
- 3-Hydroxymorphinan [cytosol] -> 3-Hydroxymorphinan [extracellular space]. beta-glucuronidase reaction product export 3-Hydroxymorphinan, no gene assigned.
- 4-Dehydroxytempol 1-O-Glucuronide [extracellular space] -> 4-Dehydroxytempol 1-O-Glucuronide [cytosol]. transport of D-Glucuronate 4-Dehydroxytempol 1-O-Glucuronide, encoded by 1154923.3.1937_58.peg or 1154923.3.1938_58.peg.
- 4-Dehydroxytempol [cytosol] -> 4-Dehydroxytempol [extracellular space]. beta-glucuronidase reaction product export 4-Dehydroxytempol, no gene assigned.
- 4-OH-midazolam-glucuronide [extracellular space] -> 4-OH-midazolam-glucuronide [cytosol]. transport of D-Glucuronate 4-OH-midazolam-glucuronide, encoded by 1154923.3.1937_58.peg or 1154923.3.1938_58.peg.
- 4-OH-midazolam [cytosol] -> 4-OH-midazolam [extracellular space]. beta-glucuronidase reaction product export 4-OH-midazolam, no gene assigned.
- 4-Hydroxydiclofenac Glucuronide [extracellular space] -> 4-Hydroxydiclofenac Glucuronide [cytosol]. transport of D-Glucuronate 4-Hydroxydiclofenac Glucuronide, encoded by 1154923.3.1937_58.peg or 1154923.3.1938_58.peg.
- 4-Hydroxydiclofenac [cytosol] -> 4-Hydroxydiclofenac [extracellular space]. beta-glucuronidase reaction product export 4-Hydroxydiclofenac, no gene assigned.
- 4-Hydroxybenzyl Ketoprofen Glucuronide [extracellular space] -> 4-Hydroxybenzyl Ketoprofen Glucuronide [cytosol]. transport of D-Glucuronate 4-Hydroxybenzyl Ketoprofen Glucuronide, encoded by 1154923.3.1937_58.peg or 1154923.3.1938_58.peg.
- 4-Hydroxybenzyl Ketoprofen [cytosol] -> 4-Hydroxybenzyl Ketoprofen [extracellular space]. beta-glucuronidase reaction product export 4-Hydroxybenzyl Ketoprofen, no gene assigned.
- 4-Hydroxy Levamisole Glucuronide [extracellular space] -> 4-Hydroxy Levamisole Glucuronide [cytosol]. transport of D-Glucuronate 4-Hydroxy Levamisole Glucuronide, encoded by 1154923.3.1937_58.peg or 1154923.3.1938_58.peg.
- 4-Hydroxy Levamisole (M1) [cytosol] -> 4-Hydroxy Levamisole (M1) [extracellular space]. beta-glucuronidase reaction product export 4-Hydroxy Levamisole (M1), no gene assigned.
- 4-Hydroxymethamphetamine Glucuronide [extracellular space] -> 4-Hydroxymethamphetamine Glucuronide [cytosol]. transport of D-Glucuronate 4-Hydroxymethamphetamine Glucuronide, encoded by 1154923.3.1937_58.peg or 1154923.3.1938_58.peg.
- 4-Hydroxymethamphetamine [cytosol] -> 4-Hydroxymethamphetamine [extracellular space]. beta-glucuronidase reaction product export 4-Hydroxymethamphetamine, no gene assigned.
- 4-Hydroxypropranolol Glucuronide [extracellular space] -> 4-Hydroxypropranolol Glucuronide [cytosol]. transport of D-Glucuronate 4-Hydroxypropranolol Glucuronide, encoded by 1154923.3.1937_58.peg or 1154923.3.1938_58.peg.
- 4-Hydroxypropanolol [cytosol] -> 4-Hydroxypropanolol [extracellular space]. beta-glucuronidase reaction product export 4-Hydroxypropanolol, no gene assigned.
- 4-Hydroxy Triazolam Glucuronide [extracellular space] -> 4-Hydroxy Triazolam Glucuronide [cytosol]. transport of D-Glucuronate 4-Hydroxy Triazolam Glucuronide, encoded by 1154923.3.1937_58.peg or 1154923.3.1938_58.peg.
- 4-Hydroxytriazolam [cytosol] -> 4-Hydroxytriazolam [extracellular space]. beta-glucuronidase reaction product export 4-Hydroxytriazolam, no gene assigned.
- 4-Hydroxyvoriconazole Glucuronide [extracellular space] -> 4-Hydroxyvoriconazole Glucuronide [cytosol]. transport of D-Glucuronate 4-Hydroxyvoriconazole Glucuronide, encoded by 1154923.3.1937_58.peg or 1154923.3.1938_58.peg.
- 4-Hydroxyvoriconazole [cytosol] -> 4-Hydroxyvoriconazole [extracellular space]. beta-glucuronidase reaction product export 4-Hydroxyvoriconazole, no gene assigned.
- 5-hydroxy-fluvastatin-glucuronide [extracellular space] -> 5-hydroxy-fluvastatin-glucuronide [cytosol]. transport of D-Glucuronate 5-hydroxy-fluvastatin-glucuronide, encoded by 1154923.3.1937_58.peg or 1154923.3.1938_58.peg.
- 5-hydroxy-fluvastatin [cytosol] -> 5-hydroxy-fluvastatin [extracellular space]. beta-glucuronidase reaction product export 5-hydroxy-fluvastatin, no gene assigned.
- 5-Hydroxy-Sulfapyridine-O-Glucuronide [extracellular space] -> 5-Hydroxy-Sulfapyridine-O-Glucuronide [cytosol]. transport of D-Glucuronate 5-Hydroxy-Sulfapyridine-O-Glucuronide, encoded by 1154923.3.1937_58.peg or 1154923.3.1938_58.peg.
- 5-Hydroxy-Sulfapyridine [cytosol] -> 5-Hydroxy-Sulfapyridine [extracellular space]. beta-glucuronidase reaction product export 5-Hydroxy-Sulfapyridine, no gene assigned.
- 6-beta-OH-gliclazide-glucuronide [extracellular space] -> 6-beta-OH-gliclazide-glucuronide [cytosol]. transport of D-Glucuronate 6-beta-OH-gliclazide-glucuronide, encoded by 1154923.3.1937_58.peg or 1154923.3.1938_58.peg.
- 6-beta-OH-gliclazide [cytosol] -> 6-beta-OH-gliclazide [extracellular space]. beta-glucuronidase reaction product export 6-beta-OH-gliclazide, no gene assigned.
- 6-hydroxy-fluvastatin-glucuronide [extracellular space] -> 6-hydroxy-fluvastatin-glucuronide [cytosol]. transport of D-Glucuronate 6-hydroxy-fluvastatin-glucuronide, encoded by 1154923.3.1937_58.peg or 1154923.3.1938_58.peg.
- 6-hydroxy-fluvastatin [cytosol] -> 6-hydroxy-fluvastatin [extracellular space]. beta-glucuronidase reaction product export 6-hydroxy-fluvastatin, no gene assigned.
- 7-beta-OH-gliclazide-glucuronide [extracellular space] -> 7-beta-OH-gliclazide-glucuronide [cytosol]. Transport of D-Glucuronate (in),7-beta-OH-gliclazide-glucuronide, encoded by 1154923.3.1937_58.peg or 1154923.3.1938_58.peg.
- 7-beta-OH-gliclazide [cytosol] -> 7-beta-OH-gliclazide [extracellular space]. beta-glucuronidase reaction product export,7-beta-OH-gliclazide, no gene assigned.
- 7-hydroxy-Efavirenz Glucuronide [extracellular space] -> 7-hydroxy-Efavirenz Glucuronide [cytosol]. transport of D-Glucuronate 7-hydroxy-Efavirenz Glucuronide, encoded by 1154923.3.1937_58.peg or 1154923.3.1938_58.peg.
- 7-hydroxy-Efavirenz [cytosol] -> 7-hydroxy-Efavirenz [extracellular space]. beta-glucuronidase reaction product export 7-hydroxy-Efavirenz, no gene assigned.
- 8,14-Dihydroxyefavirenz Glucuronide [extracellular space] -> 8,14-Dihydroxyefavirenz Glucuronide [cytosol]. transport of D-Glucuronate 8 14-Dihydroxyefavirenz Glucuronide, encoded by 1154923.3.1937_58.peg or 1154923.3.1938_58.peg.
- 8,14-Dihydroxyefavirenz [cytosol] -> 8,14-Dihydroxyefavirenz [extracellular space]. beta-glucuronidase reaction product export 8 14-Dihydroxyefavirenz, no gene assigned.
- 8-hydroxy-Efavirenz Glucuronide [extracellular space] -> 8-hydroxy-Efavirenz Glucuronide [cytosol]. transport of D-Glucuronate 8-hydroxy-Efavirenz Glucuronide, encoded by 1154923.3.1937_58.peg or 1154923.3.1938_58.peg.
- 8-hydroxy-Efavirenz [cytosol] -> 8-hydroxy-Efavirenz [extracellular space]. beta-glucuronidase reaction product export 8-hydroxy-Efavirenz, no gene assigned.
- Acetaldehyde [extracellular space] <-> Acetaldehyde [cytosol]. Acetaldehyde Reversible Transport, no gene assigned.
- N-acetyl-D-glucosamine [extracellular space] + H+ [extracellular space] -> N-acetyl-D-glucosamine [cytosol] + H+ [cytosol]. N-acetylglucosamine transport via proton symport irreversible, no gene assigned.
- N-acetyl-D-glucosamine [extracellular space] + Phosphoenolpyruvate [cytosol] -> N-acetyl-D-glucosamine 6-phosphate(2-) [cytosol] + Pyruvate [cytosol]. N-Acetyl-D-glucosamine transport via PEP:Pyr PTS (EC 2.7.1.69), encoded by unknown genes and SAG0332_RS111665.
- Acetaminophen glucuronide [extracellular space] -> Acetaminophen glucuronide [cytosol]. transport of D-Glucuronate Acetaminophen glucuronide, encoded by 1154923.3.1937_58.peg or 1154923.3.1938_58.peg.
- Acetaminophen Glucuronide [extracellular space] -> Acetaminophen Glucuronide [cytosol]. transport of D-Glucuronate Acetaminophen Glucuronide, encoded by 1154923.3.1937_58.peg or 1154923.3.1938_58.peg.
- acetaminophen/ paracetamol [cytosol] -> acetaminophen/ paracetamol [extracellular space]. beta-glucuronidase reaction product export Acetaminophen, no gene assigned.
- N-acetylneuraminate [extracellular space] + ATP [cytosol] + H2O [cytosol] -> N-acetylneuraminate [cytosol] + ADP [cytosol] + H+ [cytosol] + phosphate [cytosol]. N-acetylneuraminic acid uptake via ABC transporter, no gene assigned.
- (R)-Acetoin [extracellular space] <-> (R)-Acetoin [cytosol]. R acetoin diffusion, no gene assigned.
- Acetyl 4-Aminobenzoylglycine Glucuronide [extracellular space] -> Acetyl 4-Aminobenzoylglycine Glucuronide [cytosol]. transport of D-Glucuronate Acetyl 4-Aminobenzoylglycine Glucuronide, encoded by 1154923.3.1937_58.peg or 1154923.3.1938_58.peg.
- Acetyl 4-Aminobenzoylglycine [cytosol] -> Acetyl 4-Aminobenzoylglycine [extracellular space]. beta-glucuronidase reaction product export Acetyl 4-Aminobenzoylglycine, no gene assigned.
- Acetate [extracellular space] <-> Acetate [cytosol]. acetate transporter, no gene assigned.
- Adenosylcobalamin [extracellular space] + ATP [cytosol] + H2O [cytosol] -> Adenosylcobalamin [cytosol] + ADP [cytosol] + H+ [cytosol] + phosphate [cytosol]. Adenosylcobalamin transport via ABC system, encoded by 1154923.3.1877_58.peg.
- L-alanyl-L-aspartate [extracellular space] + ATP [cytosol] + H2O [cytosol] -> ADP [cytosol] + L-alanyl-L-aspartate [cytosol] + H+ [cytosol] + phosphate [cytosol]. L-alanyl-L-aspartate transport via ABC system, encoded by SAG0332_RS113760 or (SAG0332_RS113770 or SAG0332_RS112255) or (SAG0332_RS112250 or SAG0332_RS113765) or SAG0332_RS113780.
- L-alanyl-L-glutamine [extracellular space] + ATP [cytosol] + H2O [cytosol] -> ADP [cytosol] + L-alanyl-L-glutamine [cytosol] + H+ [cytosol] + phosphate [cytosol]. L-alanyl-L-glutamine transport via ABC system, encoded by SAG0332_RS113760 or (SAG0332_RS113770 or SAG0332_RS112255) or (SAG0332_RS113765 or SAG0332_RS112250) or SAG0332_RS113780.
- L-alanyl-L-glutamate [extracellular space] + ATP [cytosol] + H2O [cytosol] -> ADP [cytosol] + L-alanyl-L-glutamate [cytosol] + H+ [cytosol] + phosphate [cytosol]. L-alanyl-L-glutamate transport via ABC system, encoded by SAG0332_RS113760 or (SAG0332_RS112255 or SAG0332_RS113770) or (SAG0332_RS112250 or SAG0332_RS113765) or SAG0332_RS113780.
- L-alanylglycine [extracellular space] + ATP [cytosol] + H2O [cytosol] -> ADP [cytosol] + L-alanylglycine [cytosol] + H+ [cytosol] + phosphate [cytosol]. L-alanylglycine transport via ABC system, encoded by SAG0332_RS113760 or (SAG0332_RS112255 or SAG0332_RS113770) or (SAG0332_RS113765 or SAG0332_RS112250) or SAG0332_RS113780.
- L-alanyl-L-histidine [extracellular space] + ATP [cytosol] + H2O [cytosol] -> ADP [cytosol] + L-alanyl-L-histidine [cytosol] + H+ [cytosol] + phosphate [cytosol]. L-alanyl-L-histidine transport via ABC system, encoded by SAG0332_RS113760 or (SAG0332_RS112255 or SAG0332_RS113770) or (SAG0332_RS112250 or SAG0332_RS113765) or SAG0332_RS113780.
- L-alanyl-L-leucine [extracellular space] + ATP [cytosol] + H2O [cytosol] -> ADP [cytosol] + L-alanyl-L-leucine [cytosol] + H+ [cytosol] + phosphate [cytosol]. L-alanyl-L-leucine transport via ABC system, encoded by SAG0332_RS113760 or (SAG0332_RS112255 or SAG0332_RS113770) or (SAG0332_RS112250 or SAG0332_RS113765) or SAG0332_RS113780.
- L-alanyl-L-threonine [extracellular space] + ATP [cytosol] + H2O [cytosol] -> ADP [cytosol] + L-alanyl-L-threonine [cytosol] + H+ [cytosol] + phosphate [cytosol]. L-alanyl-L-threonine transport via ABC system, encoded by SAG0332_RS113760 or (SAG0332_RS112255 or SAG0332_RS113770) or (SAG0332_RS112250 or SAG0332_RS113765) or SAG0332_RS113780.
- L-alanine [extracellular space] + H+ [extracellular space] <-> L-alanine [cytosol] + H+ [cytosol]. L-Alanine Reversible Transport via Proton Symport, no gene assigned.
- 4-Hydroxyalprazolam Glucuronide [extracellular space] -> 4-Hydroxyalprazolam Glucuronide [cytosol]. transport of D-Glucuronate 4-Hydroxyalprazolam Glucuronide, encoded by 1154923.3.1937_58.peg or 1154923.3.1938_58.peg.
- 4-Hydroxyalprazolam [cytosol] -> 4-Hydroxyalprazolam [extracellular space]. beta-glucuronidase reaction product export 4-Hydroxyalprazolam, no gene assigned.
- Alpha-Hydroxyalprazolam Glucuronide [extracellular space] -> Alpha-Hydroxyalprazolam Glucuronide [cytosol]. transport of D-Glucuronate Alpha-Hydroxyalprazolam Glucuronide, encoded by 1154923.3.1937_58.peg or 1154923.3.1938_58.peg.
- Alpha-Hydroxyalprazolam [cytosol] -> Alpha-Hydroxyalprazolam [extracellular space]. beta-glucuronidase reaction product export Alpha-Hydroxyalprazolam, no gene assigned.
- Desmethylalfentanil Glucuronide (AM14 Glucuronide) [extracellular space] -> Desmethylalfentanil Glucuronide (AM14 Glucuronide) [cytosol]. transport of D-Glucuronate Desmethylalfentanil Glucuronide (AM14 Glucuronide), encoded by 1154923.3.1937_58.peg or 1154923.3.1938_58.peg.
- Desmethylalfentanil (AM14) [cytosol] -> Desmethylalfentanil (AM14) [extracellular space]. beta-glucuronidase reaction product export Desmethylalfentanil (AM14), no gene assigned.
- AM1c (cyclosporine) [cytosol] -> AM1c (cyclosporine) [extracellular space]. beta-glucuronidase reaction product export AM1c (cyclosporine), no gene assigned.
- AM1c-glucuronide (cyclosporine) [extracellular space] -> AM1c-glucuronide (cyclosporine) [cytosol]. transport of D-Glucuronate AM1c-glucuronide (cyclosporine), encoded by 1154923.3.1937_58.peg or 1154923.3.1938_58.peg.
- N-(4-Hydroxyphenyl)Propanamide Glucuronide (AM5 Glucuronide) [extracellular space] -> N-(4-Hydroxyphenyl)Propanamide Glucuronide (AM5 Glucuronide) [cytosol]. transport of D-Glucuronate N-(4-Hydroxyphenyl)Propanamide Glucuronide (AM5 Glucuronide), encoded by 1154923.3.1937_58.peg or 1154923.3.1938_58.peg.
- N-(4-Hydroxyphenyl)Propanamide (AM5) [cytosol] -> N-(4-Hydroxyphenyl)Propanamide (AM5) [extracellular space]. beta-glucuronidase reaction product export N-(4-Hydroxyphenyl)Propanamide (AM5), no gene assigned.
- Desmethylnoralfentanil Glucuronide (AM6 Glucuronide) [extracellular space] -> Desmethylnoralfentanil Glucuronide (AM6 Glucuronide) [cytosol]. transport of D-Glucuronate Desmethylnoralfentanil Glucuronide (AM6 Glucuronide), encoded by 1154923.3.1937_58.peg or 1154923.3.1938_58.peg.
- Desmethylnoralfentanil (AM6) [cytosol] -> Desmethylnoralfentanil (AM6) [extracellular space]. beta-glucuronidase reaction product export Desmethylnoralfentanil (AM6), no gene assigned.
- Carboxylamiodarone Glucuronide (M19) [extracellular space] -> Carboxylamiodarone Glucuronide (M19) [cytosol]. transport of D-Glucuronate Carboxylamiodarone Glucuronide (M19), encoded by 1154923.3.1937_58.peg or 1154923.3.1938_58.peg.
- Carboxylamiodarone (M12) [cytosol] -> Carboxylamiodarone (M12) [extracellular space]. beta-glucuronidase reaction product export Carboxylamiodarone (M12), no gene assigned.
- Amiodarone Glucuronide (M16) [extracellular space] -> Amiodarone Glucuronide (M16) [cytosol]. transport of D-Glucuronate Amiodarone Glucuronide (M16), encoded by 1154923.3.1937_58.peg or 1154923.3.1938_58.peg.
- Amiodarone [cytosol] -> Amiodarone [extracellular space]. beta-glucuronidase reaction product export Amiodarone, no gene assigned.
- Amantadine M6 Glucuronide [extracellular space] -> Amantadine M6 Glucuronide [cytosol]. transport of D-Glucuronate Amantadine M6 Glucuronide, encoded by 1154923.3.1937_58.peg or 1154923.3.1938_58.peg.
- Oxidation Product Of M3 M6 [cytosol] -> Oxidation Product Of M3 M6 [extracellular space]. beta-glucuronidase reaction product export Oxidation Product Of M3 M6, no gene assigned.
- 4-Aminobenzoylglycine Glucuronide [extracellular space] -> 4-Aminobenzoylglycine Glucuronide [cytosol]. transport of D-Glucuronate 4-Aminobenzoylglycine Glucuronide, encoded by 1154923.3.1937_58.peg or 1154923.3.1938_58.peg.
- 4-Aminobenzoylglycine [cytosol] -> 4-Aminobenzoylglycine [extracellular space]. beta-glucuronidase reaction product export 4-Aminobenzoylglycine, no gene assigned.
- Arbutin [extracellular space] + Phosphoenolpyruvate [cytosol] -> Arbutin 6-phosphate [cytosol] + Pyruvate [cytosol]. arbutin transport via PEP:Pyr PTS, encoded by unknown gene and (SAG0332_RS113580 or SAG0332_RS111520) and SAG0332_RS111665 and (SAG0332_RS113580 or SAG0332_RS111520) and (SAG0332_RS113580 or SAG0332_RS111520).
- L-arabinose [extracellular space] + ATP [cytosol] + H2O [cytosol] -> ADP [cytosol] + L-arabinose [cytosol] + H+ [cytosol] + phosphate [cytosol]. L-arabinose transport via ABC system (EC 3.6.3.17), encoded by unknown genes and SAG0332_RS116400) or SAG0332_RS117950.
- L-arginine [extracellular space] + ATP [cytosol] + H2O [cytosol] -> ADP [cytosol] + L-arginine [cytosol] + H+ [cytosol] + phosphate [cytosol]. L-arginine transport via ABC system (EC 3.6.3.21), encoded by 1154923.3.1367_30.peg.
- L-arginine [extracellular space] + Ornithine [cytosol] <-> L-arginine [cytosol] + Ornithine [extracellular space]. Y+Lat2 Utilized Transport, encoded by 1154923.3.1060.peg or 1154923.3.1102.peg.
- L-arginine [extracellular space] + H+ [extracellular space] -> L-arginine [cytosol] + H+ [cytosol]. L arginine transport in via proton symport, no gene assigned.
- Arsenobetaine [extracellular space] + ATP [cytosol] + H2O [cytosol] -> ADP [cytosol] + Arsenobetaine [cytosol] + H+ [cytosol] + phosphate [cytosol]. arsenobetaine transport in via ABC system, encoded by SAG0332_RS114590 and SAG0332_RS114585 and SAG0332_RS114590.
- Arsenobetaine [extracellular space] + H+ [extracellular space] <-> Arsenobetaine [cytosol] + H+ [cytosol]. arsenobetaine transport in via proton symport, encoded by SAG0332_RS01000000120585 or SAG0332_RS115805.
- L-asparagine [extracellular space] + H+ [extracellular space] <-> L-asparagine [cytosol] + H+ [cytosol]. L-asparagine reversible transport via proton symport, no gene assigned.
- L-aspartate [extracellular space] + H+ [extracellular space] <-> L-aspartate [cytosol] + H+ [cytosol]. L-aspartate reversible transport via proton symport, no gene assigned.
- atorvastatin-acid [cytosol] -> atorvastatin-acid [extracellular space]. beta-glucuronidase reaction product export atorvastatin-acid, no gene assigned.
- atorvastatin-acyl-glucuronide / G2 [extracellular space] -> atorvastatin-acyl-glucuronide / G2 [cytosol]. transport of D-Glucuronate atorvastatin-acyl-glucuronide / G2, encoded by 1154923.3.1937_58.peg or 1154923.3.1938_58.peg.
- atorvastatin-ether-glucuronide -G1 [extracellular space] -> atorvastatin-ether-glucuronide -G1 [cytosol]. transport of D-Glucuronate atorvastatin-ether-glucuronide -G1, encoded by 1154923.3.1937_58.peg or 1154923.3.1938_58.peg.
- atorvastatin-lactone-ether-glucuronide / G3 [extracellular space] -> atorvastatin-lactone-ether-glucuronide / G3 [cytosol]. transport of D-Glucuronate atorvastatin-lactone-ether-glucuronide / G3, encoded by 1154923.3.1937_58.peg or 1154923.3.1938_58.peg.
- atorvastatin-lactone [cytosol] -> atorvastatin-lactone [extracellular space]. beta-glucuronidase reaction product export atorvastatin-lactone, no gene assigned.
- Bis-(P-Hydroxy-Phenyl)-Pyridyl-2-Methane Glucuronide [extracellular space] -> Bis-(P-Hydroxy-Phenyl)-Pyridyl-2-Methane Glucuronide [cytosol]. transport of D-Glucuronate Bis-(P-Hydroxy-Phenyl)-Pyridyl-2-Methane Glucuronide, encoded by 1154923.3.1937_58.peg or 1154923.3.1938_58.peg.
- (Bis-(P-Hydroxyphenyl)-Pyridyl-2-Methane [cytosol] -> (Bis-(P-Hydroxyphenyl)-Pyridyl-2-Methane [extracellular space]. beta-glucuronidase reaction product export (Bis-(P-Hydroxyphenyl)-Pyridyl-2-Methane, no gene assigned.
- BILR 355 [cytosol] -> BILR 355 [extracellular space]. beta-glucuronidase reaction product export BILR 355, no gene assigned.
- BILR M10 [extracellular space] -> BILR M10 [cytosol]. transport of D-Glucuronate BILR M10, encoded by 1154923.3.1937_58.peg or 1154923.3.1938_58.peg.
- BILR M12 [extracellular space] -> BILR M12 [cytosol]. transport of D-Glucuronate BILR M12, encoded by 1154923.3.1937_58.peg or 1154923.3.1938_58.peg.
- BILR M14 [cytosol] -> BILR M14 [extracellular space]. beta-glucuronidase reaction product export BILR M14, no gene assigned.
- BILR M15 [extracellular space] -> BILR M15 [cytosol]. transport of D-Glucuronate BILR M15, encoded by 1154923.3.1937_58.peg or 1154923.3.1938_58.peg.
- BILR M16 [extracellular space] -> BILR M16 [cytosol]. transport of D-Glucuronate BILR M16, encoded by 1154923.3.1937_58.peg or 1154923.3.1938_58.peg.
- BILR M7 [cytosol] -> BILR M7 [extracellular space]. beta-glucuronidase reaction product export BILR M7, no gene assigned.
- Bosentan Glucuronide [extracellular space] -> Bosentan Glucuronide [cytosol]. transport of D-Glucuronate Bosentan Glucuronide, encoded by 1154923.3.1937_58.peg or 1154923.3.1938_58.peg.
- Bosentan [cytosol] -> Bosentan [extracellular space]. beta-glucuronidase reaction product export Bosentan, no gene assigned.
- ATP [cytosol] + Biotin [extracellular space] + H2O [cytosol] -> ADP [cytosol] + Biotin [cytosol] + H+ [cytosol] + phosphate [cytosol]. Biotin transport via ABC system, encoded by 1154923.3.231_16.peg or 1154923.3.829_16.peg.
- Benzoic Acid Glucuronide [extracellular space] -> Benzoic Acid Glucuronide [cytosol]. transport of D-Glucuronate Benzoic acid glucuronide, encoded by 1154923.3.1937_58.peg or 1154923.3.1938_58.peg.
- benzoate [cytosol] -> benzoate [extracellular space]. beta-glucuronidase reaction product export Benzoate, no gene assigned.
- S-carboxy ibuprofen glucuronide [extracellular space] -> S-carboxy ibuprofen glucuronide [cytosol]. Transport of D-Glucuronate (in),S-carboxy ibuprofen glucuronide, encoded by 1154923.3.1937_58.peg or 1154923.3.1938_58.peg.
- S-carboxy ibuprofen [cytosol] -> S-carboxy ibuprofen [extracellular space]. beta-glucuronidase reaction product export,S-carboxy ibuprofen, no gene assigned.
- calcium(2+) [extracellular space] + H+ [cytosol] -> calcium(2+) [cytosol] + H+ [extracellular space]. Calcium transport via proton antiport, irreversible, no gene assigned.
- Carbamazepine Glucuronide [extracellular space] -> Carbamazepine Glucuronide [cytosol]. transport of D-Glucuronate Carbamazepine Glucuronide, encoded by 1154923.3.1937_58.peg or 1154923.3.1938_58.peg.
- Carbamazepine [cytosol] -> Carbamazepine [extracellular space]. beta-glucuronidase reaction product export Carbamazepine, no gene assigned.
- CD6168 Glucuronide [extracellular space] -> CD6168 Glucuronide [cytosol]. transport of D-Glucuronate CD6168 Glucuronide, encoded by 1154923.3.1937_58.peg or 1154923.3.1938_58.peg.
- CD6168 [cytosol] -> CD6168 [extracellular space]. beta-glucuronidase reaction product export CD6168, no gene assigned.
- cellobiose [extracellular space] + Phosphoenolpyruvate [cytosol] -> 6-Phospho-beta-D-glucosyl-(1,4)-D-glucose [cytosol] + Pyruvate [cytosol]. cellobiose transport via PEPPyr PTS, encoded by (SAG0332_RS113365 and SAG0332_RS113355) or SAG0332_RS113360.
- ATP [cytosol] + L-cysteinylglycine [extracellular space] + H2O [cytosol] -> ADP [cytosol] + L-cysteinylglycine [cytosol] + H+ [cytosol] + phosphate [cytosol]. L-cysteinylglycine transport via ABC system, encoded by SAG0332_RS113760 or (SAG0332_RS112255 or SAG0332_RS113770) or (SAG0332_RS112250 or SAG0332_RS113765) or SAG0332_RS113780.
- Chloramphenicol 3-Glucuronide [extracellular space] -> Chloramphenicol 3-Glucuronide [cytosol]. transport of D-Glucuronate Chloramphenicol 3-Glucuronide, encoded by 1154923.3.1937_58.peg or 1154923.3.1938_58.peg.
- ATP [cytosol] + Choline [extracellular space] + H2O [cytosol] -> ADP [cytosol] + Choline [cytosol] + H+ [cytosol] + phosphate [cytosol]. choline transport via ABC system, encoded by SAG0332_RS119730 and SAG0332_RS119715 and SAG0332_RS119720 and SAG0332_RS119725.
- ATP [cytosol] + Choline sulfate [extracellular space] + H2O [cytosol] -> ADP [cytosol] + Choline sulfate [cytosol] + H+ [cytosol] + phosphate [cytosol]. Choline ABC transport, encoded by SAG0332_RS119725 and SAG0332_RS119720 and SAG0332_RS119730 and SAG0332_RS119715.
- Carboxycelecoxib Glucuronide [extracellular space] -> Carboxycelecoxib Glucuronide [cytosol]. transport of D-Glucuronate Carboxycelecoxib Glucuronide, encoded by 1154923.3.1937_58.peg or 1154923.3.1938_58.peg.
- Carboxycelecoxib [cytosol] -> Carboxycelecoxib [extracellular space]. beta-glucuronidase reaction product export Carboxycelecoxib, no gene assigned.
- Celecoxib Glucuronide [extracellular space] -> Celecoxib Glucuronide [cytosol]. transport of D-Glucuronate Celecoxib Glucuronide, encoded by 1154923.3.1937_58.peg or 1154923.3.1938_58.peg.
- Celecoxib [cytosol] -> Celecoxib [extracellular space]. beta-glucuronidase reaction product export Celecoxib, no gene assigned.
- Clopidogrel Carboxylic Acid [cytosol] -> Clopidogrel Carboxylic Acid [extracellular space]. beta-glucuronidase reaction product export Clopidogrel Carboxylic Acid, no gene assigned.
- Clopidogrel Acyl-Beta-D-Glucuronide [extracellular space] -> Clopidogrel Acyl-Beta-D-Glucuronide [cytosol]. transport of D-Glucuronate Clopidogrel Acyl-Beta-D-Glucuronide, encoded by 1154923.3.1937_58.peg or 1154923.3.1938_58.peg.
- CO2 [extracellular space] <-> CO2 [cytosol]. CO2 Transporter via Diffusion, no gene assigned.
- Co2+ [cytosol] <-> Co2+ [extracellular space]. cobalt transport in/out via permease (no H+), encoded by SAG0332_RS113140 or SAG0332_RS116500 or SAG0332_RS111915.
- ATP [cytosol] + L-Carnitine [extracellular space] + H2O [cytosol] -> ADP [cytosol] + L-Carnitine [cytosol] + H+ [cytosol] + phosphate [cytosol]. L-carnitine transport via ABC system, encoded by SAG0332_RS119725 and SAG0332_RS119720 and SAG0332_RS119715 and SAG0332_RS119730.
- cerivastatin-M1 [cytosol] -> cerivastatin-M1 [extracellular space]. beta-glucuronidase reaction product export cerivastatin-M1, no gene assigned.
- cerivastatin-M23 [cytosol] -> cerivastatin-M23 [extracellular space]. beta-glucuronidase reaction product export cerivastatin-M23, no gene assigned.
- ATP [cytosol] + crotonobetaine [extracellular space] + H2O [cytosol] -> ADP [cytosol] + crotonobetaine [cytosol] + H+ [cytosol] + phosphate [cytosol]. Crotono-betaine ABC transport, encoded by SAG0332_RS114585 and SAG0332_RS114590 and SAG0332_RS114590.
- cerivastatin-M1-glucuronide [extracellular space] -> cerivastatin-M1-glucuronide [cytosol]. transport of D-Glucuronate cerivastatin-M1-glucuronide, encoded by 1154923.3.1937_58.peg or 1154923.3.1938_58.peg.
- cerivastatin-M23-glucuronide [extracellular space] -> cerivastatin-M23-glucuronide [cytosol]. transport of D-Glucuronate cerivastatin-M23-glucuronide, encoded by 1154923.3.1937_58.peg or 1154923.3.1938_58.peg.
- ATP [cytosol] + L-cysteine [extracellular space] + H2O [cytosol] -> ADP [cytosol] + L-cysteine [cytosol] + H+ [cytosol] + phosphate [cytosol]. L-cysteine transport via ABC system (EC 3.6.3.21), encoded by 1154923.3.1421_19.peg or 1154923.3.1422_20.peg or 1154923.3.1571_19.peg.
- Deaminated Amiodarone Glucuronide (M14) [extracellular space] -> Deaminated Amiodarone Glucuronide (M14) [cytosol]. transport of D-Glucuronate Deaminated Amiodarone Glucuronide (M14), encoded by 1154923.3.1937_58.peg or 1154923.3.1938_58.peg.
- Deaminated Amiodarone (M5) [cytosol] -> Deaminated Amiodarone (M5) [extracellular space]. beta-glucuronidase reaction product export Deaminated Amiodarone (M5), no gene assigned.
- Diacetyl [cytosol] + H+ [extracellular space] -> Diacetyl [extracellular space] + H+ [cytosol]. diacetyl transport out via proton antiport, no gene assigned.
- meso-2,6-Diaminoheptanedioate [extracellular space] + ATP [cytosol] + H2O [cytosol] -> meso-2,6-Diaminoheptanedioate [cytosol] + ADP [cytosol] + H+ [cytosol] + phosphate [cytosol]. M-diaminopimelic acid ABC transport, no gene assigned.
- Diclofenac Acyl Glucuronide [extracellular space] -> Diclofenac Acyl Glucuronide [cytosol]. transport of D-Glucuronate Diclofenac Acyl Glucuronide, encoded by 1154923.3.1937_58.peg or 1154923.3.1938_58.peg.